A KEGG organism pathway
Organism: Streptococcus thermophilus ND03 (Prokaryotes > Bacteria > Bacilli > Streptococcus)
Derived from the reference map by orthology, which does not show that the pathway is active here.

Reaction sequence 1
(1) alpha-D-Glucose => alpha-D-Glucose 6-phosphate. ATP + alpha-D-Glucose <=> ADP + alpha-D-Glucose 6-phosphate (R01786, EC 2.7.1.2). Catalysed by glucokinase: STND_0717.
(2) alpha-D-Glucose 6-phosphate <=> D-Fructose 6-phosphate (R13199, EC 5.3.1.9). Catalysed by glucose-6-phosphate isomerase: STND_0195.
(3) D-Fructose 6-phosphate => D-Fructose 1,6-bisphosphate. ATP + D-Fructose 6-phosphate <=> ADP + D-Fructose 1,6-bisphosphate (R00756, EC 2.7.1.11). Catalysed by 6-phosphofructokinase 1: STND_1133.
(4) D-Fructose 1,6-bisphosphate <=> Glycerone phosphate + D-Glyceraldehyde 3-phosphate (R01068, EC 4.1.2.13). Catalysed by fructose-bisphosphate aldolase, class II: STND_1852.
(5) Glycerone phosphate <=> D-Glyceraldehyde 3-phosphate. D-Glyceraldehyde 3-phosphate <=> Glycerone phosphate (R01015, EC 5.3.1.1). Catalysed by triosephosphate isomerase (TIM): STND_0485.
(6) D-Glyceraldehyde 3-phosphate <=> 3-Phospho-D-glyceroyl phosphate. D-Glyceraldehyde 3-phosphate + Orthophosphate + NAD+ <=> 3-Phospho-D-glyceroyl phosphate + NADH + H+ (R01061, EC 1.2.1.12). Catalysed by glyceraldehyde 3-phosphate dehydrogenase (phosphorylating): STND_1725.
(7) 3-Phospho-D-glyceroyl phosphate <=> 3-Phospho-D-glycerate. ATP + 3-Phospho-D-glycerate <=> ADP + 3-Phospho-D-glyceroyl phosphate (R01512, EC 2.7.2.3). Catalysed by phosphoglycerate kinase: STND_1718.
(8) 3-Phospho-D-glycerate <=> 2-Phospho-D-glycerate. 2-Phospho-D-glycerate <=> 3-Phospho-D-glycerate (R01518, EC 5.4.2.11). Catalysed by 2,3-bisphosphoglycerate-dependent phosphoglycerate mutase: STND_1142.
(9) 2-Phospho-D-glycerate <=> Phosphoenolpyruvate. 2-Phospho-D-glycerate <=> Phosphoenolpyruvate + H2O (R00658, EC 4.2.1.11). Catalysed by enolase 1/2/3: STND_0634.
(10) Phosphoenolpyruvate => Pyruvate. ATP + Pyruvate <=> ADP + Phosphoenolpyruvate (R00200, EC 2.7.1.40). Catalysed by pyruvate kinase: STND_1132.

Reaction sequence 2
(1) Pyruvate + Thiamin diphosphate => 2-(alpha-Hydroxyethyl)thiamine diphosphate. Pyruvate + Thiamin diphosphate <=> 2-(alpha-Hydroxyethyl)thiamine diphosphate + CO2 (R00014, EC 1.2.4.1). Catalysed by pyruvate dehydrogenase E1 component subunit alpha: STND_0988; pyruvate dehydrogenase E1 component subunit beta: STND_0987.
(2) 2-(alpha-Hydroxyethyl)thiamine diphosphate + Enzyme N6-(lipoyl)lysine <=> [Dihydrolipoyllysine-residue acetyltransferase] S-acetyldihydrolipoyllysine + Thiamin diphosphate (R03270, EC 1.2.4.1). Catalysed by pyruvate dehydrogenase E1 component subunit alpha: STND_0988; pyruvate dehydrogenase E1 component subunit beta: STND_0987.
(3) [Dihydrolipoyllysine-residue acetyltransferase] S-acetyldihydrolipoyllysine <=> Acetyl-CoA + Enzyme N6-(dihydrolipoyl)lysine. Acetyl-CoA + Enzyme N6-(dihydrolipoyl)lysine <=> CoA + [Dihydrolipoyllysine-residue acetyltransferase] S-acetyldihydrolipoyllysine (R02569, EC 2.3.1.12). Catalysed by pyruvate dehydrogenase E2 component (dihydrolipoyllysine-residue acetyltransferase): STND_0986.
- Alternative to steps 1-3: Pyruvate => Acetyl-CoA. Pyruvate + CoA + NAD+ <=> Acetyl-CoA + CO2 + NADH + H+ (R00209, EC 1.2.1.104). Catalysed by pyruvate dehydrogenase E1 component subunit alpha: STND_0988; pyruvate dehydrogenase E1 component subunit beta: STND_0987; dihydrolipoyl dehydrogenase: STND_0985; pyruvate dehydrogenase E2 component (dihydrolipoyllysine-residue acetyltransferase): STND_0986.
(4) Enzyme N6-(dihydrolipoyl)lysine <=> Enzyme N6-(lipoyl)lysine. Enzyme N6-(dihydrolipoyl)lysine + NAD+ <=> Enzyme N6-(lipoyl)lysine + NADH + H+ (R07618, EC 1.8.1.4). Catalysed by dihydrolipoyl dehydrogenase: STND_0985.

Further reactions
- alpha-D-Glucose <=> beta-D-Glucose (R01602, EC 5.1.3.3). Catalysed by aldose 1-epimerase: STND_1334.
- beta-D-Glucose => beta-D-Glucose 6-phosphate. ATP + beta-D-Glucose <=> ADP + beta-D-Glucose 6-phosphate (R01600, EC 2.7.1.2). Catalysed by glucokinase: STND_0717.
- alpha-D-Glucose 6-phosphate <=> beta-D-Glucose 6-phosphate (R02739, EC 5.3.1.9). Catalysed by glucose-6-phosphate isomerase: STND_0195.
- alpha-D-Glucose 6-phosphate <=> beta-D-Fructose 6-phosphate (R02740, EC 5.3.1.9). Catalysed by glucose-6-phosphate isomerase: STND_0195.
- D-Glyceraldehyde 3-phosphate => 3-Phospho-D-glycerate. D-Glyceraldehyde 3-phosphate + NADP+ + H2O <=> 3-Phospho-D-glycerate + NADPH + H+ (R01058, EC 1.2.1.9). Catalysed by glyceraldehyde-3-phosphate dehydrogenase (NADP+): STND_1212.
- (S)-Lactate <=> Pyruvate. (S)-Lactate + NAD+ <=> Pyruvate + NADH + H+ (R00703, EC 1.1.1.27). Catalysed by L-lactate dehydrogenase: STND_1230, STND_0644.
- Ethanol <=> Acetaldehyde. Ethanol + NAD+ <=> Acetaldehyde + NADH + H+ (R00754, EC 1.1.1.1). Catalysed by alcohol dehydrogenase, propanol-preferring: STND_0859.
- D-Glucose 1-phosphate <=> alpha-D-Glucose 6-phosphate (R00959, EC 5.4.2.2). Catalysed by phosphoglucomutase: STND_0778.
- D-Glucose => alpha-D-Glucose 6-phosphate. Protein N(pi)-phospho-L-histidine + D-Glucose <=> Protein histidine + alpha-D-Glucose 6-phosphate (R02738, EC 2.7.1.199). Catalysed by sugar PTS system EIIA component: STND_0193.
- Salicin => Salicin 6-phosphate. Protein N(pi)-phospho-L-histidine + Salicin <=> Protein histidine + Salicin 6-phosphate (R04394, EC 2.7.1.-). Catalysed by sugar PTS system EIIA component: STND_0193.
- Salicin 6-phosphate => beta-D-Glucose 6-phosphate. Salicin 6-phosphate + H2O <=> Salicyl alcohol + beta-D-Glucose 6-phosphate (R05134, EC 3.2.1.86). Catalysed by 6-phospho-beta-glucosidase: STND_1000.
- Arbutin => Arbutin 6-phosphate. Protein N(pi)-phospho-L-histidine + Arbutin <=> Protein histidine + Arbutin 6-phosphate (R05132, EC 2.7.1.-). Catalysed by sugar PTS system EIIA component: STND_0193.
- Arbutin 6-phosphate => beta-D-Glucose 6-phosphate. Arbutin 6-phosphate + H2O <=> Hydroquinone + beta-D-Glucose 6-phosphate (R05133, EC 3.2.1.86). Catalysed by 6-phospho-beta-glucosidase: STND_1000.

This pathway is Glycolysis / Gluconeogenesis - Streptococcus thermophilus ND03.
KEGG pathway stn00010
Class: Metabolism > Carbohydrate metabolism

Modules complete in this genome
- Glycolysis, core module involving three-carbon compounds (M00002)
- Glycolysis (Embden-Meyerhof pathway), glucose => pyruvate (M00001)
- Pyruvate oxidation, pyruvate => acetyl-CoA (M00307)
